One subsystem of AAA044D11 (joshamilton/Hamilton_acI_2017), a genome-scale metabolic model of an organism or community that the file does not name: 3 reactions and 3 genes.
The model file names no subsystems; reactions are grouped by the subsystem or pathway that their identifiers have in BiGG, VMH, KEGG or MetaCyc, so a group may be only a fragment of its pathway.

reaction | equation | compartment | EC | gene rule | PMID
O-Phospho-4-hydroxy-L-threonine phospho-lyase (adding water) | 4-(Phosphonooxy)-threonine -> 4-Hydroxy-L-threonine | cytosol | 4.2.3.1 | AAA044D11_CDS_2181 | -
D-erythrose 4-phosphate:NAD+ oxidoreductase | D-Erythrose4-phosphate -> 4-Phosphoerythronate | cytosol | 1.2.1.72 | AAA044D11_CDS_1553 | -
O-Phospho-4-hydroxy-L-threonine:2-oxoglutarate aminotransferase | 4-(Phosphonooxy)-threonine <-> 2-Oxo-3-hydroxy-4-phosphobutanoate | cytosol | 2.6.1.52 | AAA044D11_CDS_1967 | -

Subsystem: Vitamin B6 metabolism